EC_HMR_wBiomass (SysBioChalmers/EnzymeConstrained_humanModels): Transport (part 87 of 102)
Organism: Homo sapiens
22879 reactions.
The model file names no subsystems; reactions are grouped by the subsystem or pathway that their identifiers have in BiGG, VMH, KEGG or MetaCyc, so a group may be only a fragment of its pathway.

19808. (reversible) (No8) (HMR_0425_REVNo8)
   4.59137e-06 prot_Q9ULC5 [peroxisome] + pmet_HMR_0425_REV [cytosol] → (4Z,7Z,10Z,13Z,16Z)-DPA [cytosol] + ATP [cytosol] + CoA [cytosol]

19809. (reversible) (No1) (HMR_0429_REVNo1)
   4.59137e-06 prot_O60488 [peroxisome] + pmet_HMR_0429_REV [cytosol] → (11Z,14Z)-eicosadienoic acid [cytosol] + ATP [cytosol] + CoA [cytosol]

19810. (reversible) (No2) (HMR_0429_REVNo2)
   4.59137e-06 prot_Q96GR2 [peroxisome] + pmet_HMR_0429_REV [cytosol] → (11Z,14Z)-eicosadienoic acid [cytosol] + ATP [cytosol] + CoA [cytosol]

19811. (reversible) (No3) (HMR_0429_REVNo3)
   4.59137e-06 prot_O95573 [peroxisome] + pmet_HMR_0429_REV [cytosol] → (11Z,14Z)-eicosadienoic acid [cytosol] + ATP [cytosol] + CoA [cytosol]

19812. (reversible) (No4) (HMR_0429_REVNo4)
   4.59137e-06 prot_Q5FVE4 [peroxisome] + pmet_HMR_0429_REV [cytosol] → (11Z,14Z)-eicosadienoic acid [cytosol] + ATP [cytosol] + CoA [cytosol]

19813. (reversible) (No5) (HMR_0429_REVNo5)
   4.59137e-06 prot_O14975 [peroxisome] + pmet_HMR_0429_REV [cytosol] → (11Z,14Z)-eicosadienoic acid [cytosol] + ATP [cytosol] + CoA [cytosol]

19814. (reversible) (No6) (HMR_0429_REVNo6)
   4.59137e-06 prot_P33121 [peroxisome] + pmet_HMR_0429_REV [cytosol] → (11Z,14Z)-eicosadienoic acid [cytosol] + ATP [cytosol] + CoA [cytosol]

19815. (reversible) (No7) (HMR_0429_REVNo7)
   4.59137e-06 prot_Q9UKU0 [peroxisome] + pmet_HMR_0429_REV [cytosol] → (11Z,14Z)-eicosadienoic acid [cytosol] + ATP [cytosol] + CoA [cytosol]

19816. (reversible) (No8) (HMR_0429_REVNo8)
   4.59137e-06 prot_Q9ULC5 [peroxisome] + pmet_HMR_0429_REV [cytosol] → (11Z,14Z)-eicosadienoic acid [cytosol] + ATP [cytosol] + CoA [cytosol]

19817. (reversible) (No1) (HMR_0433_REVNo1)
   4.59137e-06 prot_O60488 [peroxisome] + pmet_HMR_0433_REV [cytosol] → (13Z,16Z)-docosadienoic acid [cytosol] + ATP [cytosol] + CoA [cytosol]

19818. (reversible) (No2) (HMR_0433_REVNo2)
   4.59137e-06 prot_Q96GR2 [peroxisome] + pmet_HMR_0433_REV [cytosol] → (13Z,16Z)-docosadienoic acid [cytosol] + ATP [cytosol] + CoA [cytosol]

19819. (reversible) (No3) (HMR_0433_REVNo3)
   4.59137e-06 prot_O95573 [peroxisome] + pmet_HMR_0433_REV [cytosol] → (13Z,16Z)-docosadienoic acid [cytosol] + ATP [cytosol] + CoA [cytosol]

19820. (reversible) (No4) (HMR_0433_REVNo4)
   4.59137e-06 prot_Q5FVE4 [peroxisome] + pmet_HMR_0433_REV [cytosol] → (13Z,16Z)-docosadienoic acid [cytosol] + ATP [cytosol] + CoA [cytosol]

19821. (reversible) (No5) (HMR_0433_REVNo5)
   4.59137e-06 prot_O14975 [peroxisome] + pmet_HMR_0433_REV [cytosol] → (13Z,16Z)-docosadienoic acid [cytosol] + ATP [cytosol] + CoA [cytosol]

19822. (reversible) (No6) (HMR_0433_REVNo6)
   4.59137e-06 prot_P33121 [peroxisome] + pmet_HMR_0433_REV [cytosol] → (13Z,16Z)-docosadienoic acid [cytosol] + ATP [cytosol] + CoA [cytosol]

19823. (reversible) (No7) (HMR_0433_REVNo7)
   4.59137e-06 prot_Q9UKU0 [peroxisome] + pmet_HMR_0433_REV [cytosol] → (13Z,16Z)-docosadienoic acid [cytosol] + ATP [cytosol] + CoA [cytosol]

19824. (reversible) (No8) (HMR_0433_REVNo8)
   4.59137e-06 prot_Q9ULC5 [peroxisome] + pmet_HMR_0433_REV [cytosol] → (13Z,16Z)-docosadienoic acid [cytosol] + ATP [cytosol] + CoA [cytosol]

19825. (reversible) (No1) (HMR_0437_REVNo1)
   4.59137e-06 prot_O60488 [peroxisome] + pmet_HMR_0437_REV [cytosol] → 10,13,16-docosatrienoyl-CoA [cytosol] + AMP [cytosol] + PPi [cytosol]

19826. (reversible) (No2) (HMR_0437_REVNo2)
   4.59137e-06 prot_Q96GR2 [peroxisome] + pmet_HMR_0437_REV [cytosol] → 10,13,16-docosatrienoyl-CoA [cytosol] + AMP [cytosol] + PPi [cytosol]

19827. (reversible) (No3) (HMR_0437_REVNo3)
   4.59137e-06 prot_O95573 [peroxisome] + pmet_HMR_0437_REV [cytosol] → 10,13,16-docosatrienoyl-CoA [cytosol] + AMP [cytosol] + PPi [cytosol]

19828. (reversible) (No4) (HMR_0437_REVNo4)
   4.59137e-06 prot_Q5FVE4 [peroxisome] + pmet_HMR_0437_REV [cytosol] → 10,13,16-docosatrienoyl-CoA [cytosol] + AMP [cytosol] + PPi [cytosol]

19829. (reversible) (No5) (HMR_0437_REVNo5)
   4.59137e-06 prot_O14975 [peroxisome] + pmet_HMR_0437_REV [cytosol] → 10,13,16-docosatrienoyl-CoA [cytosol] + AMP [cytosol] + PPi [cytosol]

19830. (reversible) (No6) (HMR_0437_REVNo6)
   4.59137e-06 prot_P33121 [peroxisome] + pmet_HMR_0437_REV [cytosol] → 10,13,16-docosatrienoyl-CoA [cytosol] + AMP [cytosol] + PPi [cytosol]

19831. (reversible) (No7) (HMR_0437_REVNo7)
   4.59137e-06 prot_Q9UKU0 [peroxisome] + pmet_HMR_0437_REV [cytosol] → 10,13,16-docosatrienoyl-CoA [cytosol] + AMP [cytosol] + PPi [cytosol]

19832. (reversible) (No8) (HMR_0437_REVNo8)
   4.59137e-06 prot_Q9ULC5 [peroxisome] + pmet_HMR_0437_REV [cytosol] → 10,13,16-docosatrienoyl-CoA [cytosol] + AMP [cytosol] + PPi [cytosol]

19833. (reversible) (No1) (HMR_2942_REVNo1)
   4.59137e-06 prot_O60488 [peroxisome] + pmet_HMR_2942_REV [endoplasmic reticulum] → AMP [endoplasmic reticulum] + lauroyl-CoA [endoplasmic reticulum] + PPi [endoplasmic reticulum]

19834. (reversible) (No2) (HMR_2942_REVNo2)
   4.59137e-06 prot_Q96GR2 [peroxisome] + pmet_HMR_2942_REV [endoplasmic reticulum] → AMP [endoplasmic reticulum] + lauroyl-CoA [endoplasmic reticulum] + PPi [endoplasmic reticulum]

19835. (reversible) (No3) (HMR_2942_REVNo3)
   4.59137e-06 prot_O95573 [peroxisome] + pmet_HMR_2942_REV [endoplasmic reticulum] → AMP [endoplasmic reticulum] + lauroyl-CoA [endoplasmic reticulum] + PPi [endoplasmic reticulum]

19836. (reversible) (No4) (HMR_2942_REVNo4)
   4.59137e-06 prot_Q5FVE4 [peroxisome] + pmet_HMR_2942_REV [endoplasmic reticulum] → AMP [endoplasmic reticulum] + lauroyl-CoA [endoplasmic reticulum] + PPi [endoplasmic reticulum]

19837. (reversible) (No5) (HMR_2942_REVNo5)
   4.59137e-06 prot_O14975 [peroxisome] + pmet_HMR_2942_REV [endoplasmic reticulum] → AMP [endoplasmic reticulum] + lauroyl-CoA [endoplasmic reticulum] + PPi [endoplasmic reticulum]

19838. (reversible) (No6) (HMR_2942_REVNo6)
   4.59137e-06 prot_P33121 [peroxisome] + pmet_HMR_2942_REV [endoplasmic reticulum] → AMP [endoplasmic reticulum] + lauroyl-CoA [endoplasmic reticulum] + PPi [endoplasmic reticulum]

19839. (reversible) (No7) (HMR_2942_REVNo7)
   4.59137e-06 prot_Q9UKU0 [peroxisome] + pmet_HMR_2942_REV [endoplasmic reticulum] → AMP [endoplasmic reticulum] + lauroyl-CoA [endoplasmic reticulum] + PPi [endoplasmic reticulum]

19840. (reversible) (No8) (HMR_2942_REVNo8)
   4.59137e-06 prot_Q9ULC5 [peroxisome] + pmet_HMR_2942_REV [endoplasmic reticulum] → AMP [endoplasmic reticulum] + lauroyl-CoA [endoplasmic reticulum] + PPi [endoplasmic reticulum]

19841. (reversible) (No1) (HMR_2943_REVNo1)
   4.59137e-06 prot_O60488 [peroxisome] + pmet_HMR_2943_REV [endoplasmic reticulum] → AMP [endoplasmic reticulum] + PPi [endoplasmic reticulum] + tridecanoyl-CoA [endoplasmic reticulum]

19842. (reversible) (No2) (HMR_2943_REVNo2)
   4.59137e-06 prot_Q96GR2 [peroxisome] + pmet_HMR_2943_REV [endoplasmic reticulum] → AMP [endoplasmic reticulum] + PPi [endoplasmic reticulum] + tridecanoyl-CoA [endoplasmic reticulum]

19843. (reversible) (No3) (HMR_2943_REVNo3)
   4.59137e-06 prot_O95573 [peroxisome] + pmet_HMR_2943_REV [endoplasmic reticulum] → AMP [endoplasmic reticulum] + PPi [endoplasmic reticulum] + tridecanoyl-CoA [endoplasmic reticulum]

19844. (reversible) (No4) (HMR_2943_REVNo4)
   4.59137e-06 prot_Q5FVE4 [peroxisome] + pmet_HMR_2943_REV [endoplasmic reticulum] → AMP [endoplasmic reticulum] + PPi [endoplasmic reticulum] + tridecanoyl-CoA [endoplasmic reticulum]

19845. (reversible) (No5) (HMR_2943_REVNo5)
   4.59137e-06 prot_O14975 [peroxisome] + pmet_HMR_2943_REV [endoplasmic reticulum] → AMP [endoplasmic reticulum] + PPi [endoplasmic reticulum] + tridecanoyl-CoA [endoplasmic reticulum]

19846. (reversible) (No6) (HMR_2943_REVNo6)
   4.59137e-06 prot_P33121 [peroxisome] + pmet_HMR_2943_REV [endoplasmic reticulum] → AMP [endoplasmic reticulum] + PPi [endoplasmic reticulum] + tridecanoyl-CoA [endoplasmic reticulum]

19847. (reversible) (No7) (HMR_2943_REVNo7)
   4.59137e-06 prot_Q9UKU0 [peroxisome] + pmet_HMR_2943_REV [endoplasmic reticulum] → AMP [endoplasmic reticulum] + PPi [endoplasmic reticulum] + tridecanoyl-CoA [endoplasmic reticulum]

19848. (reversible) (No8) (HMR_2943_REVNo8)
   4.59137e-06 prot_Q9ULC5 [peroxisome] + pmet_HMR_2943_REV [endoplasmic reticulum] → AMP [endoplasmic reticulum] + PPi [endoplasmic reticulum] + tridecanoyl-CoA [endoplasmic reticulum]

19849. (reversible) (No1) (HMR_2944_REVNo1)
   4.59137e-06 prot_O60488 [peroxisome] + pmet_HMR_2944_REV [endoplasmic reticulum] → AMP [endoplasmic reticulum] + myristoyl-CoA [endoplasmic reticulum] + PPi [endoplasmic reticulum]

19850. (reversible) (No2) (HMR_2944_REVNo2)
   4.59137e-06 prot_Q96GR2 [peroxisome] + pmet_HMR_2944_REV [endoplasmic reticulum] → AMP [endoplasmic reticulum] + myristoyl-CoA [endoplasmic reticulum] + PPi [endoplasmic reticulum]

19851. (reversible) (No3) (HMR_2944_REVNo3)
   4.59137e-06 prot_O95573 [peroxisome] + pmet_HMR_2944_REV [endoplasmic reticulum] → AMP [endoplasmic reticulum] + myristoyl-CoA [endoplasmic reticulum] + PPi [endoplasmic reticulum]

19852. (reversible) (No4) (HMR_2944_REVNo4)
   4.59137e-06 prot_Q5FVE4 [peroxisome] + pmet_HMR_2944_REV [endoplasmic reticulum] → AMP [endoplasmic reticulum] + myristoyl-CoA [endoplasmic reticulum] + PPi [endoplasmic reticulum]

19853. (reversible) (No5) (HMR_2944_REVNo5)
   4.59137e-06 prot_O14975 [peroxisome] + pmet_HMR_2944_REV [endoplasmic reticulum] → AMP [endoplasmic reticulum] + myristoyl-CoA [endoplasmic reticulum] + PPi [endoplasmic reticulum]

19854. (reversible) (No6) (HMR_2944_REVNo6)
   4.59137e-06 prot_P33121 [peroxisome] + pmet_HMR_2944_REV [endoplasmic reticulum] → AMP [endoplasmic reticulum] + myristoyl-CoA [endoplasmic reticulum] + PPi [endoplasmic reticulum]

19855. (reversible) (No7) (HMR_2944_REVNo7)
   4.59137e-06 prot_Q9UKU0 [peroxisome] + pmet_HMR_2944_REV [endoplasmic reticulum] → AMP [endoplasmic reticulum] + myristoyl-CoA [endoplasmic reticulum] + PPi [endoplasmic reticulum]

19856. (reversible) (No8) (HMR_2944_REVNo8)
   4.59137e-06 prot_Q9ULC5 [peroxisome] + pmet_HMR_2944_REV [endoplasmic reticulum] → AMP [endoplasmic reticulum] + myristoyl-CoA [endoplasmic reticulum] + PPi [endoplasmic reticulum]

19857. (reversible) (No1) (HMR_2945_REVNo1)
   4.59137e-06 prot_O60488 [peroxisome] + pmet_HMR_2945_REV [endoplasmic reticulum] → 5-tetradecenoyl-CoA [endoplasmic reticulum] + AMP [endoplasmic reticulum] + PPi [endoplasmic reticulum]

19858. (reversible) (No2) (HMR_2945_REVNo2)
   4.59137e-06 prot_Q96GR2 [peroxisome] + pmet_HMR_2945_REV [endoplasmic reticulum] → 5-tetradecenoyl-CoA [endoplasmic reticulum] + AMP [endoplasmic reticulum] + PPi [endoplasmic reticulum]

19859. (reversible) (No3) (HMR_2945_REVNo3)
   4.59137e-06 prot_O95573 [peroxisome] + pmet_HMR_2945_REV [endoplasmic reticulum] → 5-tetradecenoyl-CoA [endoplasmic reticulum] + AMP [endoplasmic reticulum] + PPi [endoplasmic reticulum]

19860. (reversible) (No4) (HMR_2945_REVNo4)
   4.59137e-06 prot_Q5FVE4 [peroxisome] + pmet_HMR_2945_REV [endoplasmic reticulum] → 5-tetradecenoyl-CoA [endoplasmic reticulum] + AMP [endoplasmic reticulum] + PPi [endoplasmic reticulum]

19861. (reversible) (No5) (HMR_2945_REVNo5)
   4.59137e-06 prot_O14975 [peroxisome] + pmet_HMR_2945_REV [endoplasmic reticulum] → 5-tetradecenoyl-CoA [endoplasmic reticulum] + AMP [endoplasmic reticulum] + PPi [endoplasmic reticulum]

19862. (reversible) (No6) (HMR_2945_REVNo6)
   4.59137e-06 prot_P33121 [peroxisome] + pmet_HMR_2945_REV [endoplasmic reticulum] → 5-tetradecenoyl-CoA [endoplasmic reticulum] + AMP [endoplasmic reticulum] + PPi [endoplasmic reticulum]

19863. (reversible) (No7) (HMR_2945_REVNo7)
   4.59137e-06 prot_Q9UKU0 [peroxisome] + pmet_HMR_2945_REV [endoplasmic reticulum] → 5-tetradecenoyl-CoA [endoplasmic reticulum] + AMP [endoplasmic reticulum] + PPi [endoplasmic reticulum]

19864. (reversible) (No8) (HMR_2945_REVNo8)
   4.59137e-06 prot_Q9ULC5 [peroxisome] + pmet_HMR_2945_REV [endoplasmic reticulum] → 5-tetradecenoyl-CoA [endoplasmic reticulum] + AMP [endoplasmic reticulum] + PPi [endoplasmic reticulum]

19865. (reversible) (No1) (HMR_2946_REVNo1)
   4.59137e-06 prot_O60488 [peroxisome] + pmet_HMR_2946_REV [endoplasmic reticulum] → (9E)-tetradecenoic acid [endoplasmic reticulum] + ATP [endoplasmic reticulum] + CoA [endoplasmic reticulum]

19866. (reversible) (No2) (HMR_2946_REVNo2)
   4.59137e-06 prot_Q96GR2 [peroxisome] + pmet_HMR_2946_REV [endoplasmic reticulum] → (9E)-tetradecenoic acid [endoplasmic reticulum] + ATP [endoplasmic reticulum] + CoA [endoplasmic reticulum]

19867. (reversible) (No3) (HMR_2946_REVNo3)
   4.59137e-06 prot_O95573 [peroxisome] + pmet_HMR_2946_REV [endoplasmic reticulum] → (9E)-tetradecenoic acid [endoplasmic reticulum] + ATP [endoplasmic reticulum] + CoA [endoplasmic reticulum]

19868. (reversible) (No4) (HMR_2946_REVNo4)
   4.59137e-06 prot_Q5FVE4 [peroxisome] + pmet_HMR_2946_REV [endoplasmic reticulum] → (9E)-tetradecenoic acid [endoplasmic reticulum] + ATP [endoplasmic reticulum] + CoA [endoplasmic reticulum]

19869. (reversible) (No5) (HMR_2946_REVNo5)
   4.59137e-06 prot_O14975 [peroxisome] + pmet_HMR_2946_REV [endoplasmic reticulum] → (9E)-tetradecenoic acid [endoplasmic reticulum] + ATP [endoplasmic reticulum] + CoA [endoplasmic reticulum]

19870. (reversible) (No6) (HMR_2946_REVNo6)
   4.59137e-06 prot_P33121 [peroxisome] + pmet_HMR_2946_REV [endoplasmic reticulum] → (9E)-tetradecenoic acid [endoplasmic reticulum] + ATP [endoplasmic reticulum] + CoA [endoplasmic reticulum]

19871. (reversible) (No7) (HMR_2946_REVNo7)
   4.59137e-06 prot_Q9UKU0 [peroxisome] + pmet_HMR_2946_REV [endoplasmic reticulum] → (9E)-tetradecenoic acid [endoplasmic reticulum] + ATP [endoplasmic reticulum] + CoA [endoplasmic reticulum]

19872. (reversible) (No8) (HMR_2946_REVNo8)
   4.59137e-06 prot_Q9ULC5 [peroxisome] + pmet_HMR_2946_REV [endoplasmic reticulum] → (9E)-tetradecenoic acid [endoplasmic reticulum] + ATP [endoplasmic reticulum] + CoA [endoplasmic reticulum]

19873. (reversible) (No1) (HMR_2947_REVNo1)
   4.59137e-06 prot_O60488 [peroxisome] + pmet_HMR_2947_REV [endoplasmic reticulum] → (7Z)-tetradecenoic acid [endoplasmic reticulum] + ATP [endoplasmic reticulum] + CoA [endoplasmic reticulum]

19874. (reversible) (No2) (HMR_2947_REVNo2)
   4.59137e-06 prot_Q96GR2 [peroxisome] + pmet_HMR_2947_REV [endoplasmic reticulum] → (7Z)-tetradecenoic acid [endoplasmic reticulum] + ATP [endoplasmic reticulum] + CoA [endoplasmic reticulum]

19875. (reversible) (No3) (HMR_2947_REVNo3)
   4.59137e-06 prot_O95573 [peroxisome] + pmet_HMR_2947_REV [endoplasmic reticulum] → (7Z)-tetradecenoic acid [endoplasmic reticulum] + ATP [endoplasmic reticulum] + CoA [endoplasmic reticulum]

19876. (reversible) (No4) (HMR_2947_REVNo4)
   4.59137e-06 prot_Q5FVE4 [peroxisome] + pmet_HMR_2947_REV [endoplasmic reticulum] → (7Z)-tetradecenoic acid [endoplasmic reticulum] + ATP [endoplasmic reticulum] + CoA [endoplasmic reticulum]

19877. (reversible) (No5) (HMR_2947_REVNo5)
   4.59137e-06 prot_O14975 [peroxisome] + pmet_HMR_2947_REV [endoplasmic reticulum] → (7Z)-tetradecenoic acid [endoplasmic reticulum] + ATP [endoplasmic reticulum] + CoA [endoplasmic reticulum]

19878. (reversible) (No6) (HMR_2947_REVNo6)
   4.59137e-06 prot_P33121 [peroxisome] + pmet_HMR_2947_REV [endoplasmic reticulum] → (7Z)-tetradecenoic acid [endoplasmic reticulum] + ATP [endoplasmic reticulum] + CoA [endoplasmic reticulum]

19879. (reversible) (No7) (HMR_2947_REVNo7)
   4.59137e-06 prot_Q9UKU0 [peroxisome] + pmet_HMR_2947_REV [endoplasmic reticulum] → (7Z)-tetradecenoic acid [endoplasmic reticulum] + ATP [endoplasmic reticulum] + CoA [endoplasmic reticulum]

19880. (reversible) (No8) (HMR_2947_REVNo8)
   4.59137e-06 prot_Q9ULC5 [peroxisome] + pmet_HMR_2947_REV [endoplasmic reticulum] → (7Z)-tetradecenoic acid [endoplasmic reticulum] + ATP [endoplasmic reticulum] + CoA [endoplasmic reticulum]

19881. (reversible) (No1) (HMR_2948_REVNo1)
   4.59137e-06 prot_O60488 [peroxisome] + pmet_HMR_2948_REV [endoplasmic reticulum] → AMP [endoplasmic reticulum] + pentadecanoyl-CoA [endoplasmic reticulum] + PPi [endoplasmic reticulum]

19882. (reversible) (No2) (HMR_2948_REVNo2)
   4.59137e-06 prot_Q96GR2 [peroxisome] + pmet_HMR_2948_REV [endoplasmic reticulum] → AMP [endoplasmic reticulum] + pentadecanoyl-CoA [endoplasmic reticulum] + PPi [endoplasmic reticulum]

19883. (reversible) (No3) (HMR_2948_REVNo3)
   4.59137e-06 prot_O95573 [peroxisome] + pmet_HMR_2948_REV [endoplasmic reticulum] → AMP [endoplasmic reticulum] + pentadecanoyl-CoA [endoplasmic reticulum] + PPi [endoplasmic reticulum]

19884. (reversible) (No4) (HMR_2948_REVNo4)
   4.59137e-06 prot_Q5FVE4 [peroxisome] + pmet_HMR_2948_REV [endoplasmic reticulum] → AMP [endoplasmic reticulum] + pentadecanoyl-CoA [endoplasmic reticulum] + PPi [endoplasmic reticulum]

19885. (reversible) (No5) (HMR_2948_REVNo5)
   4.59137e-06 prot_O14975 [peroxisome] + pmet_HMR_2948_REV [endoplasmic reticulum] → AMP [endoplasmic reticulum] + pentadecanoyl-CoA [endoplasmic reticulum] + PPi [endoplasmic reticulum]

19886. (reversible) (No6) (HMR_2948_REVNo6)
   4.59137e-06 prot_P33121 [peroxisome] + pmet_HMR_2948_REV [endoplasmic reticulum] → AMP [endoplasmic reticulum] + pentadecanoyl-CoA [endoplasmic reticulum] + PPi [endoplasmic reticulum]

19887. (reversible) (No7) (HMR_2948_REVNo7)
   4.59137e-06 prot_Q9UKU0 [peroxisome] + pmet_HMR_2948_REV [endoplasmic reticulum] → AMP [endoplasmic reticulum] + pentadecanoyl-CoA [endoplasmic reticulum] + PPi [endoplasmic reticulum]

19888. (reversible) (No8) (HMR_2948_REVNo8)
   4.59137e-06 prot_Q9ULC5 [peroxisome] + pmet_HMR_2948_REV [endoplasmic reticulum] → AMP [endoplasmic reticulum] + pentadecanoyl-CoA [endoplasmic reticulum] + PPi [endoplasmic reticulum]

19889. (reversible) (No1) (HMR_2949_REVNo1)
   4.59137e-06 prot_O60488 [peroxisome] + pmet_HMR_2949_REV [endoplasmic reticulum] → AMP [endoplasmic reticulum] + palmitoyl-CoA [endoplasmic reticulum] + PPi [endoplasmic reticulum]

19890. (reversible) (No2) (HMR_2949_REVNo2)
   4.59137e-06 prot_Q96GR2 [peroxisome] + pmet_HMR_2949_REV [endoplasmic reticulum] → AMP [endoplasmic reticulum] + palmitoyl-CoA [endoplasmic reticulum] + PPi [endoplasmic reticulum]

19891. (reversible) (No3) (HMR_2949_REVNo3)
   4.59137e-06 prot_O95573 [peroxisome] + pmet_HMR_2949_REV [endoplasmic reticulum] → AMP [endoplasmic reticulum] + palmitoyl-CoA [endoplasmic reticulum] + PPi [endoplasmic reticulum]

19892. (reversible) (No4) (HMR_2949_REVNo4)
   4.59137e-06 prot_Q5FVE4 [peroxisome] + pmet_HMR_2949_REV [endoplasmic reticulum] → AMP [endoplasmic reticulum] + palmitoyl-CoA [endoplasmic reticulum] + PPi [endoplasmic reticulum]

19893. (reversible) (No5) (HMR_2949_REVNo5)
   4.59137e-06 prot_O14975 [peroxisome] + pmet_HMR_2949_REV [endoplasmic reticulum] → AMP [endoplasmic reticulum] + palmitoyl-CoA [endoplasmic reticulum] + PPi [endoplasmic reticulum]

19894. (reversible) (No6) (HMR_2949_REVNo6)
   4.59137e-06 prot_P33121 [peroxisome] + pmet_HMR_2949_REV [endoplasmic reticulum] → AMP [endoplasmic reticulum] + palmitoyl-CoA [endoplasmic reticulum] + PPi [endoplasmic reticulum]

19895. (reversible) (No7) (HMR_2949_REVNo7)
   4.59137e-06 prot_Q9UKU0 [peroxisome] + pmet_HMR_2949_REV [endoplasmic reticulum] → AMP [endoplasmic reticulum] + palmitoyl-CoA [endoplasmic reticulum] + PPi [endoplasmic reticulum]

19896. (reversible) (No8) (HMR_2949_REVNo8)
   4.59137e-06 prot_Q9ULC5 [peroxisome] + pmet_HMR_2949_REV [endoplasmic reticulum] → AMP [endoplasmic reticulum] + palmitoyl-CoA [endoplasmic reticulum] + PPi [endoplasmic reticulum]

19897. (reversible) (No1) (HMR_2951_REVNo1)
   4.59137e-06 prot_O60488 [peroxisome] + pmet_HMR_2951_REV [endoplasmic reticulum] → 7-hexadecenoyl-CoA [endoplasmic reticulum] + AMP [endoplasmic reticulum] + PPi [endoplasmic reticulum]

19898. (reversible) (No2) (HMR_2951_REVNo2)
   4.59137e-06 prot_Q96GR2 [peroxisome] + pmet_HMR_2951_REV [endoplasmic reticulum] → 7-hexadecenoyl-CoA [endoplasmic reticulum] + AMP [endoplasmic reticulum] + PPi [endoplasmic reticulum]

19899. (reversible) (No3) (HMR_2951_REVNo3)
   4.59137e-06 prot_O95573 [peroxisome] + pmet_HMR_2951_REV [endoplasmic reticulum] → 7-hexadecenoyl-CoA [endoplasmic reticulum] + AMP [endoplasmic reticulum] + PPi [endoplasmic reticulum]

19900. (reversible) (No4) (HMR_2951_REVNo4)
   4.59137e-06 prot_Q5FVE4 [peroxisome] + pmet_HMR_2951_REV [endoplasmic reticulum] → 7-hexadecenoyl-CoA [endoplasmic reticulum] + AMP [endoplasmic reticulum] + PPi [endoplasmic reticulum]

19901. (reversible) (No5) (HMR_2951_REVNo5)
   4.59137e-06 prot_O14975 [peroxisome] + pmet_HMR_2951_REV [endoplasmic reticulum] → 7-hexadecenoyl-CoA [endoplasmic reticulum] + AMP [endoplasmic reticulum] + PPi [endoplasmic reticulum]

19902. (reversible) (No6) (HMR_2951_REVNo6)
   4.59137e-06 prot_P33121 [peroxisome] + pmet_HMR_2951_REV [endoplasmic reticulum] → 7-hexadecenoyl-CoA [endoplasmic reticulum] + AMP [endoplasmic reticulum] + PPi [endoplasmic reticulum]

19903. (reversible) (No7) (HMR_2951_REVNo7)
   4.59137e-06 prot_Q9UKU0 [peroxisome] + pmet_HMR_2951_REV [endoplasmic reticulum] → 7-hexadecenoyl-CoA [endoplasmic reticulum] + AMP [endoplasmic reticulum] + PPi [endoplasmic reticulum]

19904. (reversible) (No8) (HMR_2951_REVNo8)
   4.59137e-06 prot_Q9ULC5 [peroxisome] + pmet_HMR_2951_REV [endoplasmic reticulum] → 7-hexadecenoyl-CoA [endoplasmic reticulum] + AMP [endoplasmic reticulum] + PPi [endoplasmic reticulum]

19905. (reversible) (No1) (HMR_2952_REVNo1)
   4.59137e-06 prot_O60488 [peroxisome] + pmet_HMR_2952_REV [endoplasmic reticulum] → AMP [endoplasmic reticulum] + palmitoleoyl-CoA [endoplasmic reticulum] + PPi [endoplasmic reticulum]

19906. (reversible) (No2) (HMR_2952_REVNo2)
   4.59137e-06 prot_Q96GR2 [peroxisome] + pmet_HMR_2952_REV [endoplasmic reticulum] → AMP [endoplasmic reticulum] + palmitoleoyl-CoA [endoplasmic reticulum] + PPi [endoplasmic reticulum]

19907. (reversible) (No3) (HMR_2952_REVNo3)
   4.59137e-06 prot_O95573 [peroxisome] + pmet_HMR_2952_REV [endoplasmic reticulum] → AMP [endoplasmic reticulum] + palmitoleoyl-CoA [endoplasmic reticulum] + PPi [endoplasmic reticulum]

19908. (reversible) (No4) (HMR_2952_REVNo4)
   4.59137e-06 prot_Q5FVE4 [peroxisome] + pmet_HMR_2952_REV [endoplasmic reticulum] → AMP [endoplasmic reticulum] + palmitoleoyl-CoA [endoplasmic reticulum] + PPi [endoplasmic reticulum]

19909. (reversible) (No5) (HMR_2952_REVNo5)
   4.59137e-06 prot_O14975 [peroxisome] + pmet_HMR_2952_REV [endoplasmic reticulum] → AMP [endoplasmic reticulum] + palmitoleoyl-CoA [endoplasmic reticulum] + PPi [endoplasmic reticulum]

19910. (reversible) (No6) (HMR_2952_REVNo6)
   4.59137e-06 prot_P33121 [peroxisome] + pmet_HMR_2952_REV [endoplasmic reticulum] → AMP [endoplasmic reticulum] + palmitoleoyl-CoA [endoplasmic reticulum] + PPi [endoplasmic reticulum]

19911. (reversible) (No7) (HMR_2952_REVNo7)
   4.59137e-06 prot_Q9UKU0 [peroxisome] + pmet_HMR_2952_REV [endoplasmic reticulum] → AMP [endoplasmic reticulum] + palmitoleoyl-CoA [endoplasmic reticulum] + PPi [endoplasmic reticulum]

19912. (reversible) (No8) (HMR_2952_REVNo8)
   4.59137e-06 prot_Q9ULC5 [peroxisome] + pmet_HMR_2952_REV [endoplasmic reticulum] → AMP [endoplasmic reticulum] + palmitoleoyl-CoA [endoplasmic reticulum] + PPi [endoplasmic reticulum]

19913. (reversible) (No1) (HMR_2954_REVNo1)
   4.59137e-06 prot_O60488 [peroxisome] + pmet_HMR_2954_REV [endoplasmic reticulum] → AMP [endoplasmic reticulum] + heptadecanoyl-CoA [endoplasmic reticulum] + PPi [endoplasmic reticulum]

19914. (reversible) (No2) (HMR_2954_REVNo2)
   4.59137e-06 prot_Q96GR2 [peroxisome] + pmet_HMR_2954_REV [endoplasmic reticulum] → AMP [endoplasmic reticulum] + heptadecanoyl-CoA [endoplasmic reticulum] + PPi [endoplasmic reticulum]

19915. (reversible) (No3) (HMR_2954_REVNo3)
   4.59137e-06 prot_O95573 [peroxisome] + pmet_HMR_2954_REV [endoplasmic reticulum] → AMP [endoplasmic reticulum] + heptadecanoyl-CoA [endoplasmic reticulum] + PPi [endoplasmic reticulum]

19916. (reversible) (No4) (HMR_2954_REVNo4)
   4.59137e-06 prot_Q5FVE4 [peroxisome] + pmet_HMR_2954_REV [endoplasmic reticulum] → AMP [endoplasmic reticulum] + heptadecanoyl-CoA [endoplasmic reticulum] + PPi [endoplasmic reticulum]

19917. (reversible) (No5) (HMR_2954_REVNo5)
   4.59137e-06 prot_O14975 [peroxisome] + pmet_HMR_2954_REV [endoplasmic reticulum] → AMP [endoplasmic reticulum] + heptadecanoyl-CoA [endoplasmic reticulum] + PPi [endoplasmic reticulum]

19918. (reversible) (No6) (HMR_2954_REVNo6)
   4.59137e-06 prot_P33121 [peroxisome] + pmet_HMR_2954_REV [endoplasmic reticulum] → AMP [endoplasmic reticulum] + heptadecanoyl-CoA [endoplasmic reticulum] + PPi [endoplasmic reticulum]

19919. (reversible) (No7) (HMR_2954_REVNo7)
   4.59137e-06 prot_Q9UKU0 [peroxisome] + pmet_HMR_2954_REV [endoplasmic reticulum] → AMP [endoplasmic reticulum] + heptadecanoyl-CoA [endoplasmic reticulum] + PPi [endoplasmic reticulum]

19920. (reversible) (No8) (HMR_2954_REVNo8)
   4.59137e-06 prot_Q9ULC5 [peroxisome] + pmet_HMR_2954_REV [endoplasmic reticulum] → AMP [endoplasmic reticulum] + heptadecanoyl-CoA [endoplasmic reticulum] + PPi [endoplasmic reticulum]

19921. (reversible) (No1) (HMR_2955_REVNo1)
   4.59137e-06 prot_O60488 [peroxisome] + pmet_HMR_2955_REV [endoplasmic reticulum] → (10Z)-heptadecenoic acid [endoplasmic reticulum] + ATP [endoplasmic reticulum] + CoA [endoplasmic reticulum]

19922. (reversible) (No2) (HMR_2955_REVNo2)
   4.59137e-06 prot_Q96GR2 [peroxisome] + pmet_HMR_2955_REV [endoplasmic reticulum] → (10Z)-heptadecenoic acid [endoplasmic reticulum] + ATP [endoplasmic reticulum] + CoA [endoplasmic reticulum]

19923. (reversible) (No3) (HMR_2955_REVNo3)
   4.59137e-06 prot_O95573 [peroxisome] + pmet_HMR_2955_REV [endoplasmic reticulum] → (10Z)-heptadecenoic acid [endoplasmic reticulum] + ATP [endoplasmic reticulum] + CoA [endoplasmic reticulum]

19924. (reversible) (No4) (HMR_2955_REVNo4)
   4.59137e-06 prot_Q5FVE4 [peroxisome] + pmet_HMR_2955_REV [endoplasmic reticulum] → (10Z)-heptadecenoic acid [endoplasmic reticulum] + ATP [endoplasmic reticulum] + CoA [endoplasmic reticulum]

19925. (reversible) (No5) (HMR_2955_REVNo5)
   4.59137e-06 prot_O14975 [peroxisome] + pmet_HMR_2955_REV [endoplasmic reticulum] → (10Z)-heptadecenoic acid [endoplasmic reticulum] + ATP [endoplasmic reticulum] + CoA [endoplasmic reticulum]

19926. (reversible) (No6) (HMR_2955_REVNo6)
   4.59137e-06 prot_P33121 [peroxisome] + pmet_HMR_2955_REV [endoplasmic reticulum] → (10Z)-heptadecenoic acid [endoplasmic reticulum] + ATP [endoplasmic reticulum] + CoA [endoplasmic reticulum]

19927. (reversible) (No7) (HMR_2955_REVNo7)
   4.59137e-06 prot_Q9UKU0 [peroxisome] + pmet_HMR_2955_REV [endoplasmic reticulum] → (10Z)-heptadecenoic acid [endoplasmic reticulum] + ATP [endoplasmic reticulum] + CoA [endoplasmic reticulum]

19928. (reversible) (No8) (HMR_2955_REVNo8)
   4.59137e-06 prot_Q9ULC5 [peroxisome] + pmet_HMR_2955_REV [endoplasmic reticulum] → (10Z)-heptadecenoic acid [endoplasmic reticulum] + ATP [endoplasmic reticulum] + CoA [endoplasmic reticulum]

19929. (reversible) (No1) (HMR_2956_REVNo1)
   4.59137e-06 prot_O60488 [peroxisome] + pmet_HMR_2956_REV [endoplasmic reticulum] → 9-heptadecenoyl-CoA [endoplasmic reticulum] + AMP [endoplasmic reticulum] + PPi [endoplasmic reticulum]

19930. (reversible) (No2) (HMR_2956_REVNo2)
   4.59137e-06 prot_Q96GR2 [peroxisome] + pmet_HMR_2956_REV [endoplasmic reticulum] → 9-heptadecenoyl-CoA [endoplasmic reticulum] + AMP [endoplasmic reticulum] + PPi [endoplasmic reticulum]

19931. (reversible) (No3) (HMR_2956_REVNo3)
   4.59137e-06 prot_O95573 [peroxisome] + pmet_HMR_2956_REV [endoplasmic reticulum] → 9-heptadecenoyl-CoA [endoplasmic reticulum] + AMP [endoplasmic reticulum] + PPi [endoplasmic reticulum]

19932. (reversible) (No4) (HMR_2956_REVNo4)
   4.59137e-06 prot_Q5FVE4 [peroxisome] + pmet_HMR_2956_REV [endoplasmic reticulum] → 9-heptadecenoyl-CoA [endoplasmic reticulum] + AMP [endoplasmic reticulum] + PPi [endoplasmic reticulum]

19933. (reversible) (No5) (HMR_2956_REVNo5)
   4.59137e-06 prot_O14975 [peroxisome] + pmet_HMR_2956_REV [endoplasmic reticulum] → 9-heptadecenoyl-CoA [endoplasmic reticulum] + AMP [endoplasmic reticulum] + PPi [endoplasmic reticulum]

19934. (reversible) (No6) (HMR_2956_REVNo6)
   4.59137e-06 prot_P33121 [peroxisome] + pmet_HMR_2956_REV [endoplasmic reticulum] → 9-heptadecenoyl-CoA [endoplasmic reticulum] + AMP [endoplasmic reticulum] + PPi [endoplasmic reticulum]

19935. (reversible) (No7) (HMR_2956_REVNo7)
   4.59137e-06 prot_Q9UKU0 [peroxisome] + pmet_HMR_2956_REV [endoplasmic reticulum] → 9-heptadecenoyl-CoA [endoplasmic reticulum] + AMP [endoplasmic reticulum] + PPi [endoplasmic reticulum]

19936. (reversible) (No8) (HMR_2956_REVNo8)
   4.59137e-06 prot_Q9ULC5 [peroxisome] + pmet_HMR_2956_REV [endoplasmic reticulum] → 9-heptadecenoyl-CoA [endoplasmic reticulum] + AMP [endoplasmic reticulum] + PPi [endoplasmic reticulum]

19937. (reversible) (No1) (HMR_2957_REVNo1)
   4.59137e-06 prot_O60488 [peroxisome] + pmet_HMR_2957_REV [endoplasmic reticulum] → AMP [endoplasmic reticulum] + PPi [endoplasmic reticulum] + stearoyl-CoA [endoplasmic reticulum]

19938. (reversible) (No2) (HMR_2957_REVNo2)
   4.59137e-06 prot_Q96GR2 [peroxisome] + pmet_HMR_2957_REV [endoplasmic reticulum] → AMP [endoplasmic reticulum] + PPi [endoplasmic reticulum] + stearoyl-CoA [endoplasmic reticulum]

19939. (reversible) (No3) (HMR_2957_REVNo3)
   1.41004e-05 prot_P49753 [peroxisome] + pmet_HMR_2957_REV [endoplasmic reticulum] → AMP [endoplasmic reticulum] + PPi [endoplasmic reticulum] + stearoyl-CoA [endoplasmic reticulum]

19940. (reversible) (No4) (HMR_2957_REVNo4)
   4.59137e-06 prot_O95573 [peroxisome] + pmet_HMR_2957_REV [endoplasmic reticulum] → AMP [endoplasmic reticulum] + PPi [endoplasmic reticulum] + stearoyl-CoA [endoplasmic reticulum]

19941. (reversible) (No5) (HMR_2957_REVNo5)
   4.59137e-06 prot_Q5FVE4 [peroxisome] + pmet_HMR_2957_REV [endoplasmic reticulum] → AMP [endoplasmic reticulum] + PPi [endoplasmic reticulum] + stearoyl-CoA [endoplasmic reticulum]

19942. (reversible) (No6) (HMR_2957_REVNo6)
   4.59137e-06 prot_O14975 [peroxisome] + pmet_HMR_2957_REV [endoplasmic reticulum] → AMP [endoplasmic reticulum] + PPi [endoplasmic reticulum] + stearoyl-CoA [endoplasmic reticulum]

19943. (reversible) (No7) (HMR_2957_REVNo7)
   4.59137e-06 prot_P33121 [peroxisome] + pmet_HMR_2957_REV [endoplasmic reticulum] → AMP [endoplasmic reticulum] + PPi [endoplasmic reticulum] + stearoyl-CoA [endoplasmic reticulum]

19944. (reversible) (No8) (HMR_2957_REVNo8)
   4.59137e-06 prot_Q9UKU0 [peroxisome] + pmet_HMR_2957_REV [endoplasmic reticulum] → AMP [endoplasmic reticulum] + PPi [endoplasmic reticulum] + stearoyl-CoA [endoplasmic reticulum]

19945. (reversible) (No9) (HMR_2957_REVNo9)
   1.41004e-05 prot_Q8N9L9 [peroxisome] + pmet_HMR_2957_REV [endoplasmic reticulum] → AMP [endoplasmic reticulum] + PPi [endoplasmic reticulum] + stearoyl-CoA [endoplasmic reticulum]

19946. (reversible) (No10) (HMR_2957_REVNo10)
   4.59137e-06 prot_Q9ULC5 [peroxisome] + pmet_HMR_2957_REV [endoplasmic reticulum] → AMP [endoplasmic reticulum] + PPi [endoplasmic reticulum] + stearoyl-CoA [endoplasmic reticulum]

19947. (reversible) (No1) (HMR_2961_REVNo1)
   4.59137e-06 prot_O60488 [peroxisome] + pmet_HMR_2961_REV [endoplasmic reticulum] → (9E)-octadecenoyl-CoA [endoplasmic reticulum] + AMP [endoplasmic reticulum] + PPi [endoplasmic reticulum]

19948. (reversible) (No2) (HMR_2961_REVNo2)
   4.59137e-06 prot_Q96GR2 [peroxisome] + pmet_HMR_2961_REV [endoplasmic reticulum] → (9E)-octadecenoyl-CoA [endoplasmic reticulum] + AMP [endoplasmic reticulum] + PPi [endoplasmic reticulum]

19949. (reversible) (No3) (HMR_2961_REVNo3)
   4.59137e-06 prot_O95573 [peroxisome] + pmet_HMR_2961_REV [endoplasmic reticulum] → (9E)-octadecenoyl-CoA [endoplasmic reticulum] + AMP [endoplasmic reticulum] + PPi [endoplasmic reticulum]

19950. (reversible) (No4) (HMR_2961_REVNo4)
   4.59137e-06 prot_Q5FVE4 [peroxisome] + pmet_HMR_2961_REV [endoplasmic reticulum] → (9E)-octadecenoyl-CoA [endoplasmic reticulum] + AMP [endoplasmic reticulum] + PPi [endoplasmic reticulum]

19951. (reversible) (No5) (HMR_2961_REVNo5)
   4.59137e-06 prot_O14975 [peroxisome] + pmet_HMR_2961_REV [endoplasmic reticulum] → (9E)-octadecenoyl-CoA [endoplasmic reticulum] + AMP [endoplasmic reticulum] + PPi [endoplasmic reticulum]

19952. (reversible) (No6) (HMR_2961_REVNo6)
   4.59137e-06 prot_P33121 [peroxisome] + pmet_HMR_2961_REV [endoplasmic reticulum] → (9E)-octadecenoyl-CoA [endoplasmic reticulum] + AMP [endoplasmic reticulum] + PPi [endoplasmic reticulum]

19953. (reversible) (No7) (HMR_2961_REVNo7)
   4.59137e-06 prot_Q9UKU0 [peroxisome] + pmet_HMR_2961_REV [endoplasmic reticulum] → (9E)-octadecenoyl-CoA [endoplasmic reticulum] + AMP [endoplasmic reticulum] + PPi [endoplasmic reticulum]

19954. (reversible) (No8) (HMR_2961_REVNo8)
   4.59137e-06 prot_Q9ULC5 [peroxisome] + pmet_HMR_2961_REV [endoplasmic reticulum] → (9E)-octadecenoyl-CoA [endoplasmic reticulum] + AMP [endoplasmic reticulum] + PPi [endoplasmic reticulum]

19955. (reversible) (No1) (HMR_2962_REVNo1)
   4.59137e-06 prot_O60488 [peroxisome] + pmet_HMR_2962_REV [endoplasmic reticulum] → (13Z)-octadecenoic acid [endoplasmic reticulum] + ATP [endoplasmic reticulum] + CoA [endoplasmic reticulum]

19956. (reversible) (No2) (HMR_2962_REVNo2)
   4.59137e-06 prot_Q96GR2 [peroxisome] + pmet_HMR_2962_REV [endoplasmic reticulum] → (13Z)-octadecenoic acid [endoplasmic reticulum] + ATP [endoplasmic reticulum] + CoA [endoplasmic reticulum]

19957. (reversible) (No3) (HMR_2962_REVNo3)
   4.59137e-06 prot_O95573 [peroxisome] + pmet_HMR_2962_REV [endoplasmic reticulum] → (13Z)-octadecenoic acid [endoplasmic reticulum] + ATP [endoplasmic reticulum] + CoA [endoplasmic reticulum]

19958. (reversible) (No4) (HMR_2962_REVNo4)
   4.59137e-06 prot_Q5FVE4 [peroxisome] + pmet_HMR_2962_REV [endoplasmic reticulum] → (13Z)-octadecenoic acid [endoplasmic reticulum] + ATP [endoplasmic reticulum] + CoA [endoplasmic reticulum]

19959. (reversible) (No5) (HMR_2962_REVNo5)
   4.59137e-06 prot_O14975 [peroxisome] + pmet_HMR_2962_REV [endoplasmic reticulum] → (13Z)-octadecenoic acid [endoplasmic reticulum] + ATP [endoplasmic reticulum] + CoA [endoplasmic reticulum]

19960. (reversible) (No6) (HMR_2962_REVNo6)
   4.59137e-06 prot_P33121 [peroxisome] + pmet_HMR_2962_REV [endoplasmic reticulum] → (13Z)-octadecenoic acid [endoplasmic reticulum] + ATP [endoplasmic reticulum] + CoA [endoplasmic reticulum]

19961. (reversible) (No7) (HMR_2962_REVNo7)
   4.59137e-06 prot_Q9UKU0 [peroxisome] + pmet_HMR_2962_REV [endoplasmic reticulum] → (13Z)-octadecenoic acid [endoplasmic reticulum] + ATP [endoplasmic reticulum] + CoA [endoplasmic reticulum]

19962. (reversible) (No8) (HMR_2962_REVNo8)
   4.59137e-06 prot_Q9ULC5 [peroxisome] + pmet_HMR_2962_REV [endoplasmic reticulum] → (13Z)-octadecenoic acid [endoplasmic reticulum] + ATP [endoplasmic reticulum] + CoA [endoplasmic reticulum]

19963. (reversible) (No1) (HMR_2963_REVNo1)
   4.59137e-06 prot_O60488 [peroxisome] + pmet_HMR_2963_REV [endoplasmic reticulum] → AMP [endoplasmic reticulum] + cis-vaccenoyl-CoA [endoplasmic reticulum] + PPi [endoplasmic reticulum]

19964. (reversible) (No2) (HMR_2963_REVNo2)
   4.59137e-06 prot_Q96GR2 [peroxisome] + pmet_HMR_2963_REV [endoplasmic reticulum] → AMP [endoplasmic reticulum] + cis-vaccenoyl-CoA [endoplasmic reticulum] + PPi [endoplasmic reticulum]

19965. (reversible) (No3) (HMR_2963_REVNo3)
   4.59137e-06 prot_O95573 [peroxisome] + pmet_HMR_2963_REV [endoplasmic reticulum] → AMP [endoplasmic reticulum] + cis-vaccenoyl-CoA [endoplasmic reticulum] + PPi [endoplasmic reticulum]

19966. (reversible) (No4) (HMR_2963_REVNo4)
   4.59137e-06 prot_Q5FVE4 [peroxisome] + pmet_HMR_2963_REV [endoplasmic reticulum] → AMP [endoplasmic reticulum] + cis-vaccenoyl-CoA [endoplasmic reticulum] + PPi [endoplasmic reticulum]

19967. (reversible) (No5) (HMR_2963_REVNo5)
   4.59137e-06 prot_O14975 [peroxisome] + pmet_HMR_2963_REV [endoplasmic reticulum] → AMP [endoplasmic reticulum] + cis-vaccenoyl-CoA [endoplasmic reticulum] + PPi [endoplasmic reticulum]

19968. (reversible) (No6) (HMR_2963_REVNo6)
   4.59137e-06 prot_P33121 [peroxisome] + pmet_HMR_2963_REV [endoplasmic reticulum] → AMP [endoplasmic reticulum] + cis-vaccenoyl-CoA [endoplasmic reticulum] + PPi [endoplasmic reticulum]

19969. (reversible) (No7) (HMR_2963_REVNo7)
   4.59137e-06 prot_Q9UKU0 [peroxisome] + pmet_HMR_2963_REV [endoplasmic reticulum] → AMP [endoplasmic reticulum] + cis-vaccenoyl-CoA [endoplasmic reticulum] + PPi [endoplasmic reticulum]

19970. (reversible) (No8) (HMR_2963_REVNo8)
   4.59137e-06 prot_Q9ULC5 [peroxisome] + pmet_HMR_2963_REV [endoplasmic reticulum] → AMP [endoplasmic reticulum] + cis-vaccenoyl-CoA [endoplasmic reticulum] + PPi [endoplasmic reticulum]

19971. (reversible) (No1) (HMR_2964_REVNo1)
   4.59137e-06 prot_O60488 [peroxisome] + pmet_HMR_2964_REV [endoplasmic reticulum] → (6Z,9Z)-octadecadienoic acid [endoplasmic reticulum] + ATP [endoplasmic reticulum] + CoA [endoplasmic reticulum]

19972. (reversible) (No2) (HMR_2964_REVNo2)
   4.59137e-06 prot_Q96GR2 [peroxisome] + pmet_HMR_2964_REV [endoplasmic reticulum] → (6Z,9Z)-octadecadienoic acid [endoplasmic reticulum] + ATP [endoplasmic reticulum] + CoA [endoplasmic reticulum]

19973. (reversible) (No3) (HMR_2964_REVNo3)
   4.59137e-06 prot_O95573 [peroxisome] + pmet_HMR_2964_REV [endoplasmic reticulum] → (6Z,9Z)-octadecadienoic acid [endoplasmic reticulum] + ATP [endoplasmic reticulum] + CoA [endoplasmic reticulum]

19974. (reversible) (No4) (HMR_2964_REVNo4)
   4.59137e-06 prot_Q5FVE4 [peroxisome] + pmet_HMR_2964_REV [endoplasmic reticulum] → (6Z,9Z)-octadecadienoic acid [endoplasmic reticulum] + ATP [endoplasmic reticulum] + CoA [endoplasmic reticulum]

19975. (reversible) (No5) (HMR_2964_REVNo5)
   4.59137e-06 prot_O14975 [peroxisome] + pmet_HMR_2964_REV [endoplasmic reticulum] → (6Z,9Z)-octadecadienoic acid [endoplasmic reticulum] + ATP [endoplasmic reticulum] + CoA [endoplasmic reticulum]